One subsystem of AGORA2 Edwardsiella tarda C07 087, a genome-scale metabolic model of Edwardsiella tarda C07 087, version 2.01: 15 reactions and 14 genes.

- H2O + 1-phosphatidyl-1D-myo-inositol 3,4-bisphosphate(5-) → 1-phosphatidyl-1D-myo-inositol 3-phosphate(3-) + phosphate in the cytosol. 1-Phosphatidyl-1D-Myo-Inositol-3, 4-Bisphosphate 4-Phosphohydrolase (EC 3.1.3.66), encoded by ETAC_RS01680. Rhea 17196; KEGG R07299.
- H2O + 1-phosphatidyl-1D-myo-inositol 3,4-bisphosphate(5-) → 1-phosphatidyl-1D-myo-inositol 4-phosphate(3-) + phosphate in the cytosol. Phosphatidylinositol-3, 4, 5-Trisphosphate 3-Phosphatase (EC 3.1.3.67), encoded by hxpB [WP_012848421.1].
- H2O + 1D-myo-Inositol 1,3-bisphosphate → 1D-myo-inositol 1-phosphate(2-) + phosphate in the cytosol. Inositol-1, 3-Bisphosphate 3-Phosphatase (EC 3.1.3.64), encoded by hxpB [WP_012848421.1]. MetaNetX MNXR101563.
- H2O + 1D-myo-inositol 1-phosphate(2-) → myo-inositol + phosphate in the cytosol. Myo-Inositol 1-Phosphatase (EC 3.1.3.25), encoded by ETAC_RS13570. Rhea 27673; KEGG R01185; MetaNetX MNXR101570.
- myo-inositol + NAD+ → 2-Inosose + H+ + NADH in the cytosol. inositol 2 dehydrogenase (EC 1.1.1.18), encoded by WP_015461435.1. MetaNetX MNXR3109.
- 2-Inosose → D-2,3-Diketo 4-deoxy-epi-inositol + H2O in the cytosol. 2-Inosose dehydratase (EC 4.2.1.44), encoded by ETAC_RS07650. MetaNetX MNXR73960.
- D-2,3-Diketo 4-deoxy-epi-inositol + H2O → 2-deoxy-5-keto-D-gluconic acid + H+ in the cytosol. D-2,3-Diketo 4-deoxy-epi-inositol dehydratase (EC 3.7.1), encoded by ETAC_RS07615. MetaNetX MNXR87216.
- 5-Deoxy glucuronic acid ⇌ 2-deoxy-5-keto-D-gluconic acid in the cytosol. 5-deoxy-glucuronate isomerase (EC 5.3.1.-) (EC 5.3.1.30), encoded by ETAC_RS07655 or WP_015461442.1. MetaNetX MNXR18179.
- ATP + 2-deoxy-5-keto-D-gluconic acid → ADP + 6-phosphonato-5-dehydro-2-deoxy-D-gluconate(3-) + H+ in the cytosol. 2-Deoxy-5-Keto-D-gluconate kinase (EC 2.7.1.92), encoded by (ETAC_RS07655 or WP_015461442.1) and ETAC_RS07645. MetaNetX MNXR8291.
- D-2,3-Diketo 4-deoxy-epi-inositol + H2O → 5-Deoxy glucuronic acid + H+ in the cytosol. D-2,3-Dikety 4-deoxy-epi-inisitol dehydratase (EC 3.7.1.22), encoded by ETAC_RS07615 or ETAC_RS09150. MetaNetX MNXR75503.
- ATP + 1D-myo-inositol 1,4,5-trisphosphate(6-) → ADP + H+ + 1D-myo-inositol 1,3,4,5-tetrakisphosphate(8-) in the cytosol. Inositol-1, 4, 5-Trisphosphate 3-Kinase, encoded by ETAC_RS10265 or lpxK [WP_012849003.1]. MetaNetX MNXR101564.
- H2O + 1D-myo-Inositol 3,4-bisphosphate → 1D-myo-inositol 3-phosphate(2-) + phosphate in the cytosol. Inositol-3, 4-Bisphosphate 4-Phosphatase (EC 3.1.3.66), encoded by ETAC_RS01680. MetaNetX MNXR100776.
- H2O + 1D-myo-inositol 3-phosphate(2-) → myo-inositol + phosphate in the cytosol. Myo-Inositol 3-Phosphatase (EC 3.1.3.25), encoded by ETAC_RS13570. Rhea 30742; KEGG R01187; MetaNetX MNXR101574.
- H2O + 1D-myo-inositol 4-phosphate(2-) → myo-inositol + phosphate in the cytosol. Myo-Inositol 4-Phosphatase (EC 3.1.3.25), encoded by ETAC_RS13570. Rhea 30738; KEGG R01186; MetaNetX MNXR101579.
- H2O + myo-inositol hexakisphosphate(12-) ⇌ myo-inositol 1,3,4,5,6-pentakisphosphate(10-) + phosphate in the cytosol. myo-Inositol-hexakisphosphate 6-phosphohydrolase, encoded by ETAC_RS02670 or serB [WP_012847410.1].

Genes: ETAC_RS07650, ETAC_RS07655, WP_015461442.1, ETAC_RS07645, ETAC_RS07615, ETAC_RS09150, ETAC_RS01680, hxpB, WP_015461435.1, ETAC_RS10265, lpxK, ETAC_RS13570, ETAC_RS02670, serB

Subsystem: Inositol phosphate metabolism